Biotin metabolism in Rickettsia rickettsii str. Colombia
Subsystem of Path2Models BMID000000140691, a genome-scale metabolic model of Rickettsia rickettsii str. Colombia. It holds 10 reactions and 5 genes.
The model assigns no subsystems; reactions are grouped by the KEGG pathway of their KEGG reaction, so a group may be only a fragment of its pathway. Arrows are two-way because the pipeline did not curate directions.

- H(+) + AMP + Holo-[carboxylase] <-> biotinyl-5'-AMP + Apo-[carboxylase] in the intracellular. Biotinyl-5'-AMP:apo-[carboxylase] ligase (AMP-forming) (EC 6.3.4.10, 6.3.4.11, 6.3.4.15, 6.3.4.9), encoded by RPL_03875. KEGG R05145.
- H(+) + ATP + biotin <-> diphosphate(3-) + biotinyl-5'-AMP in the intracellular. biotin:CoA ligase (AMP-forming) (EC 6.2.1.11, 6.3.4.10, 6.3.4.11, 6.3.4.15, 6.3.4.9), encoded by RPL_03875. KEGG R01074.
- H(+) + NADPH + 3-Ketoglutaryl-[acp] methyl ester <-> NADP(+) + 3-Hydroxyglutaryl-[acp] methyl ester in the intracellular. 3-hydroxyglutaryl-[acp]-methyl-ester:NADP+ oxidoreductase (EC 1.1.1.100), encoded by RPL_06535. KEGG R10116.
- H2O + Enoylglutaryl-[acp] methyl ester <-> 3-Hydroxyglutaryl-[acp] methyl ester in the intracellular. 3-hydroxyglutaryl-[acp]-methyl-ester hydro-lyase (EC 4.2.1.59), encoded by RPL_00040. KEGG R10117.
- H(+) + NADPH + Enoylglutaryl-[acp] methyl ester <-> NADP(+) + Glutaryl-[acp] methyl ester in the intracellular. glutaryl-[acp]-methyl-ester:NADP+ oxidoreductase (EC 1.3.1.10), encoded by RPL_02770. KEGG R10118.
- CO(2) + holo-[acyl-carrier protein] + 3-Ketopimeloyl-[acp] methyl ester <-> carboxyacetyl-[acyl-carrier protein] + Glutaryl-[acp] methyl ester in the intracellular. glutaryl-[acp]-methyl-ester:malonyl-[acyl-carrier protein] C-acyltransferase (decarboxylating) (EC 2.3.1.179, 2.3.1.41), encoded by RPL_06545. KEGG R10119.
- CO(2) + holo-[acyl-carrier protein] + 3-Ketoglutaryl-[acp] methyl ester <-> carboxyacetyl-[acyl-carrier protein] + Malonyl-[acp] methyl ester in the intracellular. malonyl-[acyl-carrier protein]-methyl-ester:malonyl-[acyl-carrier protein] C-acyltransferase (EC 2.3.1.179, 2.3.1.41), encoded by RPL_06545. KEGG R10115.
- H(+) + NADPH + 3-Ketopimeloyl-[acp] methyl ester <-> NADP(+) + 3-Hydroxypimeloyl-[acp] methyl ester in the intracellular. 3-hydroxypimeloyl-[acp]-methyl-ester:NADP+ oxidoreductase (EC 1.1.1.100), encoded by RPL_06535. KEGG R10120.
- H2O + Enoylpimeloyl-[acp] methyl ester <-> 3-Hydroxypimeloyl-[acp] methyl ester in the intracellular. 3-hydroxypimeloyl-[acp]-methyl-ester hydro-lyase (EC 4.2.1.59), encoded by RPL_00040. KEGG R10121.
- H(+) + NADPH + Enoylpimeloyl-[acp] methyl ester <-> Pimelyl-[acyl-carrier protein] methyl ester + NADP(+) in the intracellular. pimelyl-[acyl-carrier protein]-methyl-ester:NADP+ oxidoreductase (EC 1.3.1.10), encoded by RPL_02770. KEGG R10122.